Pathway: Phosphonate and phosphinate metabolism - Burkholderia pseudomallei 1106a
KEGG pathway bpl00440
Organism: Burkholderia pseudomallei 1106a (Prokaryotes > Bacteria > Betaproteobacteria > Burkholderia)
Derived from the reference map by orthology, which does not show that the pathway is active here.
Only part of this genome's gene assignments is listed here.
Class: Metabolism > Metabolism of other amino acids

Natural products containing carbon-phosphorous bonds, so-called C-P compounds, are derivatives of phosphonate and phosphinate with substitution of alkyl group for hydrogen of phosphorus-hydrogen bonds. C-P compounds have been found in many organisms, but only protists and bacteria, mostly Actinobacteria, have biosynthetic capacity. A common reaction in the biosynthetic pathway is C-P bond forming reaction from phosphoenolpyruvate (PEP) to phosphonopyruvate (PnPy) catalyzed by PEP phosphomutase. 2-Aminoethylphosphonate (AEP) is the most abundant C-P compound in the natural world. AEP derivatives include phosphonoprotein, phosphonoglycan, and phosphonolipid. Other known C-P compounds are bioactive substances used in medicine (antibiotics) and agriculture (herbicide) such as fosfomycin, FR-33289, rhizocticin, and bialaphos.

## Reactions
* 3-Phosphonopyruvate => Phosphonoacetaldehyde. 3-Phosphonopyruvate <=> Phosphonoacetaldehyde + CO2 (R04053, EC 4.1.1.82). Catalysed by phosphonopyruvate decarboxylase: ppd (BURPS1106A_A0817).
* Phosphonoacetaldehyde => Phosphonoacetate. Phosphonoacetaldehyde + NAD+ + H2O <=> Phosphonoacetate + NADH + H+ (R04251, EC 1.2.1.-). Catalysed by phosphonoacetaldehyde dehydrogenase: BURPS1106A_A0492, BURPS1106A_A0815.
* Phosphonoacetate => Acetate. Phosphonoacetate + H2O <=> Acetate + Orthophosphate (R00318, EC 3.11.1.2). Catalysed by phosphonoacetate hydrolase: phnA (BURPS1106A_A0491).
* Methylphosphonate => alpha-D-Ribose 1-methylphosphonate 5-triphosphate. ATP + Methylphosphonate <=> alpha-D-Ribose 1-methylphosphonate 5-triphosphate + Adenine (R10185, EC 2.7.8.37). Catalysed by alpha-D-ribose 1-methylphosphonate 5-triphosphate synthase subunit PhnL: phnL (BURPS1106A_3340); alpha-D-ribose 1-methylphosphonate 5-triphosphate synthase subunit PhnI: phnI (BURPS1106A_3343); alpha-D-ribose 1-methylphosphonate 5-triphosphate synthase subunit PhnH: phnH (BURPS1106A_3344); alpha-D-ribose 1-methylphosphonate 5-triphosphate synthase subunit PhnG: phnG (BURPS1106A_3345).
* alpha-D-Ribose 1-methylphosphonate 5-triphosphate => alpha-D-Ribose 1-methylphosphonate 5-phosphate. alpha-D-Ribose 1-methylphosphonate 5-triphosphate + H2O <=> alpha-D-Ribose 1-methylphosphonate 5-phosphate + Diphosphate (R10186, EC 3.6.1.63). Catalysed by alpha-D-ribose 1-methylphosphonate 5-triphosphate diphosphatase: phnM (BURPS1106A_3339).
* alpha-D-Ribose 1-methylphosphonate 5-phosphate => Methane + alpha-D-Ribose 1,2-cyclic phosphate 5-phosphate. alpha-D-Ribose 1-methylphosphonate 5-phosphate + S-Adenosyl-L-methionine + Reduced acceptor <=> alpha-D-Ribose 1,2-cyclic phosphate 5-phosphate + Methane + L-Methionine + 5'-Deoxyadenosine + Acceptor (R10204, EC 4.7.1.1). Catalysed by alpha-D-ribose 1-methylphosphonate 5-phosphate C-P lyase: phnJ (BURPS1106A_3342).
* 2-Aminoethylphosphonate => Phosphonoacetaldehyde. 2-Aminoethylphosphonate + Pyruvate <=> Phosphonoacetaldehyde + L-Alanine (R04152, EC 2.6.1.37). Catalysed by 2-aminoethylphosphonate-pyruvate transaminase: phnW (BURPS1106A_A0485).
